One subsystem of 1196177.3 (emmamglass/PATHGENN), a genome-scale metabolic model of Listeria monocytogenes serotype 1/2a str. 95-0093: 4 reactions and 3 genes.
The model file names no subsystems; reactions are grouped by the subsystem or pathway that their identifiers have in BiGG, VMH, KEGG or MetaCyc, so a group may be only a fragment of its pathway.
The model names genes by KEGG entries, such as reh:H16_B1699. These are probably homologs, not this organism's own genes.

1. 2-phenyl-1,3-propanediol monocarbamate:NAD+ oxidoreductase, EC 1.1.1.1
   2-Phenyl-1,3-propanediol monocarbamate + NAD ⇌ 3-Carbamoyl-2-phenylpropionaldehyde + NADH + H+  (cytosol)
   Genes: reh:H16_B1699 or btw:BF38_4662

2. 4-hydroxy-5-phenyltetrahydro-1,3-oxazin-2-one:NAD+ oxidoreductase, EC 1.1.1.1
   4-Hydroxy-5-phenyltetrahydro-1,3-oxazin-2-one + NAD → 5-Phenyl-1,3-oxazinane-2,4-dione + NADH + H+  (cytosol)
   Genes: reh:H16_B1699 or btw:BF38_4662

3. alcophosphamide:NAD+ oxidoreductase, EC 1.1.1.1
   Aldophosphamide + NADH + H+ ⇌ Alcophosphamide + NAD  (cytosol)
   Genes: reh:H16_B1699 or btw:BF38_4662

4. 4-Glutathionyl Cyclophosphamide Hydrolase, EC 2.5.1.18
   GSH + Aldophosphamide ⇌ 4-Glutathionyl cyclophosphamide + H2O  (cytosol)
   Genes: sar:SAR0971

Genes: reh:H16_B1699, btw:BF38_4662, sar:SAR0971

Subsystem: Drug metabolism - cytochrome P450